Cell Envelope Biosynthesis in an organism or community that the file does not name
Subsystem of GapfilledCSC031 (pnnl-predictive-phenomics/concerto), a genome-scale metabolic model of an organism or community that the file does not name. It holds 42 reactions and 24 genes.
The model file names no subsystems; reactions are grouped by the subsystem or pathway that their identifiers have in BiGG, VMH, KEGG or MetaCyc, so a group may be only a fragment of its pathway.

1. D-alanine-D-alanine ligase (reversible) (ALAALAr), EC 6.3.2.4
   2 D-Alanine + ATP ⇌ ADP + D-Alanyl-D-alanine + H+ + Phosphate  (cytosol)
   Genes: LFNDFJ_04845 or LFNDFJ_11180

2. UDP-N-acetylmuramoyl-L-alanyl-D-glutamyl-meso-2,6-diaminopimeloyl-D-alanyl-D-alanine synthetase (UGMDDS), EC 6.3.2.10
   D-Alanyl-D-alanine + ATP + UDP-N-acetylmuramoyl-L-alanyl-D-gamma-glutamyl-meso-2,6-diaminopimelate → ADP + H+ + Phosphate + UDP-N-acetylmuramoyl-L-alanyl-D-glutamyl-meso-2,6-diaminopimeloyl-D-alanyl-D-alanine  (cytosol)
   Genes: LFNDFJ_01935

3. Phospho-N-acetylmuramoyl-pentapeptide-transferase (meso-2,6-diaminopimelate) (PAPPT3), EC 2.7.8.13
   Undecaprenyl phosphate + UDP-N-acetylmuramoyl-L-alanyl-D-glutamyl-meso-2,6-diaminopimeloyl-D-alanyl-D-alanine → Undecaprenyl-diphospho-N-acetylmuramoyl-L-alanyl-D-glutamyl-meso-2,6-diaminopimeloyl-D-alanyl-D-alanine + UMP  (cytosol)
   Genes: LFNDFJ_01940

4. UDP-N-acetylglucosamine-N-acetylmuramyl-(pentapeptide)pyrophosphoryl-undecaprenol N-acetylglucosamine transferase (UAGPT3), EC 2.4.1.227
   UDP-N-acetyl-D-glucosamine + Undecaprenyl-diphospho-N-acetylmuramoyl-L-alanyl-D-glutamyl-meso-2,6-diaminopimeloyl-D-alanyl-D-alanine → H+ + Undecaprenyl-diphospho-N-acetylmuramoyl-(N-acetylglucosamine)-L-ala-D-glu-meso-2,6-diaminopimeloyl-D-ala-D-ala + UDP  (cytosol)
   Genes: LFNDFJ_01955

5. Fatty-acid-CoA ligase (decanoate transport via vectoral Co-A coupling) (FACOAL100t2pp)
   ATP [cytosol] + CoA [cytosol] + Decanoate (n-C10:0) [periplasm] + H+ [periplasm] → AMP [cytosol] + Decanoyl-CoA (n-C10:0CoA) [cytosol] + H+ [cytosol] + Diphosphate [cytosol]
   Genes: LFNDFJ_16410

6. Fatty-acid-CoA thioesterase (decanoate) (FACOAE100), EC 3.1.2.2
   Decanoyl-CoA (n-C10:0CoA) + H2O → CoA + Decanoate (n-C10:0) + H+  (cytosol)
   Genes: LFNDFJ_04295

7. Fatty-acid-CoA ligase (dodecanoate transport via vectoral Co-A coupling) (FACOAL120t2pp)
   ATP [cytosol] + CoA [cytosol] + Dodecanoate (n-C12:0) [periplasm] + H+ [periplasm] → AMP [cytosol] + Dodecanoyl-CoA (n-C12:0CoA) [cytosol] + H+ [cytosol] + Diphosphate [cytosol]
   Genes: LFNDFJ_16410

8. Fatty-acid-CoA thioesterase (dodecanoate) (FACOAE120), EC 3.1.2.2
   Dodecanoyl-CoA (n-C12:0CoA) + H2O → CoA + Dodecanoate (n-C12:0) + H+  (cytosol)
   Genes: LFNDFJ_04295

9. Fatty-acid-CoA ligase (tetradecanoate transport via vectoral Co-A coupling) (FACOAL140t2pp)
   ATP [cytosol] + CoA [cytosol] + H+ [periplasm] + Tetradecanoate (n-C14:0) [periplasm] → AMP [cytosol] + H+ [cytosol] + Diphosphate [cytosol] + Tetradecanoyl-CoA (n-C14:0CoA) [cytosol]
   Genes: LFNDFJ_16410

10. Fatty-acid-CoA thioesterase (tetradecanoate) (FACOAE140), EC 3.1.2.2
   H2O + Tetradecanoyl-CoA (n-C14:0CoA) → CoA + H+ + Tetradecanoate (n-C14:0)  (cytosol)
   Genes: LFNDFJ_04295

11. Fatty-acid-CoA ligase (tetradecenoate transport via vectoral Co-A coupling) (FACOAL141t2pp)
   ATP [cytosol] + CoA [cytosol] + H+ [periplasm] + Tetradecenoate (n-C14:1) [periplasm] → AMP [cytosol] + H+ [cytosol] + Diphosphate [cytosol] + Tetradecenoyl-CoA (n-C14:1CoA) [cytosol]
   Genes: LFNDFJ_16410

12. Fatty-acid-CoA thioesterase (tetradecenoate) (FACOAE141)
   H2O + Tetradecenoyl-CoA (n-C14:1CoA) → CoA + H+ + Tetradecenoate (n-C14:1)  (cytosol)
   Genes: LFNDFJ_04295

13. Fatty-acid-CoA ligase (hexadecanoate transport via vectoral Co-A coupling) (FACOAL160t2pp)
   ATP [cytosol] + CoA [cytosol] + H+ [periplasm] + Hexadecanoate (n-C16:0) [periplasm] → AMP [cytosol] + H+ [cytosol] + Palmitoyl-CoA (n-C16:0CoA) [cytosol] + Diphosphate [cytosol]
   Genes: LFNDFJ_16410

14. Fatty-acid-CoA thioesterase (hexadecanoate) (FACOAE160), EC 3.1.2.2, 3.1.2.22
   H2O + Palmitoyl-CoA (n-C16:0CoA) → CoA + H+ + Hexadecanoate (n-C16:0)  (cytosol)
   Genes: LFNDFJ_04295

15. Acyl-[acyl-carrier-protein] synthetase  (n-C16:0) (AACPS3), EC 6.2.1.20
   Acyl carrier protein + ATP + Hexadecanoate (n-C16:0) → AMP + Palmitoyl-ACP (n-C16:0ACP) + Diphosphate  (cytosol)

16. Fatty-acid-CoA ligase (hexadecenoate transport via vectoral Co-A coupling) (FACOAL161t2pp)
   ATP [cytosol] + CoA [cytosol] + H+ [periplasm] + Hexadecenoate (n-C16:1) [periplasm] → AMP [cytosol] + H+ [cytosol] + Hexadecenoyl-CoA (n-C16:1CoA) [cytosol] + Diphosphate [cytosol]
   Genes: LFNDFJ_16410

17. Fatty-acid-CoA thioesterase (hexadecenoate) (FACOAE161)
   H2O + Hexadecenoyl-CoA (n-C16:1CoA) → CoA + H+ + Hexadecenoate (n-C16:1)  (cytosol)
   Genes: LFNDFJ_04295

18. Fatty-acid-CoA ligase (octadecanoate transport via vectoral Co-A coupling) (FACOAL180t2pp)
   ATP [cytosol] + CoA [cytosol] + H+ [periplasm] + Octadecanoate (n-C18:0) [periplasm] → AMP [cytosol] + H+ [cytosol] + Diphosphate [cytosol] + Stearoyl-CoA (n-C18:0CoA) [cytosol]
   Genes: LFNDFJ_16410

19. Fatty-acid-CoA thioesterase (octadecanoate) (FACOAE180), EC 3.1.2.2
   H2O + Stearoyl-CoA (n-C18:0CoA) → CoA + H+ + Octadecanoate (n-C18:0)  (cytosol)
   Genes: LFNDFJ_03430 or LFNDFJ_04295

20. Acyl-[acyl-carrier-protein] synthetase  (n-C18:0) (AACPS6), EC 6.2.1.20
   Acyl carrier protein + ATP + Octadecanoate (n-C18:0) → AMP + Octadecanoyl-ACP (n-C18:0ACP) + Diphosphate  (cytosol)

21. Fatty-acid-CoA ligase (octadecenoate transport via vectoral Co-A coupling) (FACOAL181t2pp)
   ATP [cytosol] + CoA [cytosol] + H+ [periplasm] + Octadecenoate (n-C18:1) [periplasm] → AMP [cytosol] + H+ [cytosol] + Octadecenoyl-CoA (n-C18:1CoA) [cytosol] + Diphosphate [cytosol]
   Genes: LFNDFJ_16410

22. Fatty-acid-CoA thioesterase (octadecenoate) (FACOAE181)
   H2O + Octadecenoyl-CoA (n-C18:1CoA) → CoA + H+ + Octadecenoate (n-C18:1)  (cytosol)
   Genes: LFNDFJ_04295

23. Fatty-acid-CoA ligase (hexanoate transport via vectoral Co-A coupling) (FACOAL60t2pp)
   ATP [cytosol] + CoA [cytosol] + H+ [periplasm] + Hexanoate (n-C6:0) [periplasm] → AMP [cytosol] + H+ [cytosol] + Hexanoyl-CoA (n-C6:0CoA) [cytosol] + Diphosphate [cytosol]
   Genes: LFNDFJ_16410

24. Fatty-acid-CoA thioesterase (hexanoate) (FACOAE60)
   H2O + Hexanoyl-CoA (n-C6:0CoA) → CoA + H+ + Hexanoate (n-C6:0)  (cytosol)
   Genes: LFNDFJ_04295

25. Fatty-acid-CoA ligase (octanoate transport via vectoral Co-A coupling) (FACOAL80t2pp)
   ATP [cytosol] + CoA [cytosol] + H+ [periplasm] + Octanoate (n-C8:0) [periplasm] → AMP [cytosol] + H+ [cytosol] + Octanoyl-CoA (n-C8:0CoA) [cytosol] + Diphosphate [cytosol]
   Genes: LFNDFJ_16410

26. Fatty-acid-CoA thioesterase (octanoate) (FACOAE80)
   H2O + Octanoyl-CoA (n-C8:0CoA) → CoA + H+ + Octanoate (n-C8:0)  (cytosol)
   Genes: LFNDFJ_04295

27. Glucosamine-1-phosphate N-acetyltransferase (G1PACT), EC 2.3.1.157, 2.3.1.4
   Acetyl-CoA + D-Glucosamine 1-phosphate → N-Acetyl-D-glucosamine 1-phosphate + CoA + H+  (cytosol)

28. UDP-N-acetylglucosamine diphosphorylase (UAGDP), EC 2.7.7.23
   N-Acetyl-D-glucosamine 1-phosphate + H+ + UTP → Diphosphate + UDP-N-acetyl-D-glucosamine  (cytosol)
   Genes: LFNDFJ_00585

29. UDP-N-acetylglucosamine 2-epimerase (UAG2E), EC 5.1.3.14
   UDP-N-acetyl-D-glucosamine ⇌ UDP-N-acetyl-D-mannosamine  (cytosol)
   Genes: LFNDFJ_06325 or LFNDFJ_12225

30. UDP-N-acetylglucosamine 1-carboxyvinyltransferase (UAGCVT), EC 2.5.1.7
   Phosphoenolpyruvate + UDP-N-acetyl-D-glucosamine → Phosphate + UDP-N-acetyl-3-O-(1-carboxyvinyl)-D-glucosamine  (cytosol)
   Genes: LFNDFJ_04860

31. UDP-N-acetylenolpyruvoylglucosamine reductase (UAPGR), EC 1.3.1.98
   H+ + NADPH + UDP-N-acetyl-3-O-(1-carboxyvinyl)-D-glucosamine → NADP+ + UDP-N-acetylmuramate  (cytosol)
   Genes: LFNDFJ_17745

32. UDP-N-acetylmuramoyl-L-alanine synthetase (UAMAS), EC 6.3.2.8
   L-Alanine + ATP + UDP-N-acetylmuramate → ADP + H+ + Phosphate + UDP-N-acetylmuramoyl-L-alanine  (cytosol)
   Genes: LFNDFJ_01960

33. UDP-N-acetylmuramoyl-L-alanyl-D-glutamate synthetase (UAMAGS), EC 6.3.2.9
   ATP + D-Glutamate + UDP-N-acetylmuramoyl-L-alanine → ADP + H+ + Phosphate + UDP-N-acetylmuramoyl-L-alanyl-D-glutamate  (cytosol)
   Genes: LFNDFJ_01945

34. UDP-N-acetylmuramoyl-L-alanyl-D-glutamyl-meso-2,6-diaminopimelate synthetase (UAAGDS), EC 6.3.2.13
   Meso-2,6-Diaminoheptanedioate + ATP + UDP-N-acetylmuramoyl-L-alanyl-D-glutamate → ADP + H+ + Phosphate + UDP-N-acetylmuramoyl-L-alanyl-D-gamma-glutamyl-meso-2,6-diaminopimelate  (cytosol)
   Genes: LFNDFJ_05515

35. UTP-glucose-1-phosphate uridylyltransferase (irreversible) (GALUi), EC 2.7.7.64, 2.7.7.9
   D-Glucose 1-phosphate + H+ + UTP → Diphosphate + UDPglucose  (cytosol)
   Genes: LFNDFJ_19020

36. Glutamine-fructose-6-phosphate transaminase (GF6PTA), EC 2.6.1.16
   D-Fructose 6-phosphate + L-Glutamine → D-Glucosamine 6-phosphate + L-Glutamate  (cytosol)
   Genes: LFNDFJ_08400

37. Phosphoglucosamine mutase (PGAMT), EC 5.4.2.10
   D-Glucosamine 1-phosphate ⇌ D-Glucosamine 6-phosphate  (cytosol)
   Genes: LFNDFJ_08565

38. Glutamate racemase (GLUR), EC 5.1.1.3
   D-Glutamate ⇌ L-Glutamate  (cytosol)
   Genes: LFNDFJ_00995

39. Myo-inositol 1-phosphatase (MI1PP), EC 3.1.3.25
   H2O + 1D-myo-Inositol 1-phosphate → Myo-Inositol + Phosphate  (cytosol)
   Genes: LFNDFJ_08695

40. Undecaprenyl-diphosphatase (UDCPDP)
   H2O + Undecaprenyl diphosphate → H+ + Phosphate + Undecaprenyl phosphate  (cytosol)
   Genes: LFNDFJ_04100

41. GDP-mannose phyrophosphatase (GDPMNP), EC 3.6.1.-, 3.6.1.21
   GDP-D-mannose + H2O → GMP + 2 H+ + D-Mannose 1-phosphate  (cytosol)

42. Mannose-1-phosphate guanylyltransferase (GDP) (MAN1PT2), EC 2.7.7.22
   GDP + H+ + D-Mannose 1-phosphate → GDP-D-mannose + Phosphate  (cytosol)
   Genes: LFNDFJ_00795 or LFNDFJ_06400